bin3.mdl (vicru93/Community-scale-metabolic-modelling-in-AD): Pentose phosphate pathway
Organism: an organism or community that the file does not name
5 reactions and 14 genes.
The model file names no subsystems; reactions are grouped by the subsystem or pathway that their identifiers have in BiGG, VMH, KEGG or MetaCyc, so a group may be only a fragment of its pathway.

1. ATP:2-dehydro-3-deoxy-D-gluconate 6-phosphotransferase, EC 2.7.1.178, 2.7.1.45
   ATP + 2-keto-3-deoxygluconate → ADP + H+ + 2-Keto-3-deoxy-6-phosphogluconate  (cytosol)
   Genes: Clostridiales_bacterium.CDS.387_mRNA and Clostridiales_bacterium.CDS.387

2. D-Ribulose-5-phosphate 3-epimerase, EC 5.1.3.1
   D-Ribulose5-phosphate ⇌ D-Xylulose5-phosphate  (cytosol)
   Genes: Clostridiales_bacterium.CDS.1546 and Clostridiales_bacterium.CDS.1546_mRNA and Clostridiales_bacterium.CDS.583_mRNA and Clostridiales_bacterium.CDS.583

3. Sedoheptulose-7-phosphate:D-glyceraldehyde-3-phosphate glycolaldehyde transferase, EC 2.2.1.1
   Glyceraldehyde3-phosphate + Sedoheptulose7-phosphate ⇌ ribose-5-phosphate + D-Xylulose5-phosphate  (cytosol)
   Genes: (Clostridiales_bacterium.CDS.417 and Clostridiales_bacterium.CDS.417_mRNA) or (Clostridiales_bacterium.CDS.418 and Clostridiales_bacterium.CDS.890_mRNA and Clostridiales_bacterium.CDS.890 and Clostridiales_bacterium.CDS.418_mRNA)

4. ATP:D-ribose-5-phosphate diphosphotransferase, EC 2.7.6.1
   ATP + ribose-5-phosphate ⇌ AMP + H+ + PRPP  (cytosol)
   Genes: Clostridiales_bacterium.CDS.354_mRNA and Clostridiales_bacterium.CDS.354

5. D-ribose-5-phosphate aldose-ketose-isomerase, EC 5.3.1.6
   D-Ribulose5-phosphate → ribose-5-phosphate  (cytosol)

Genes: Clostridiales_bacterium.CDS.387_mRNA, Clostridiales_bacterium.CDS.387, Clostridiales_bacterium.CDS.1546, Clostridiales_bacterium.CDS.1546_mRNA, Clostridiales_bacterium.CDS.583_mRNA, Clostridiales_bacterium.CDS.583, Clostridiales_bacterium.CDS.354_mRNA, Clostridiales_bacterium.CDS.354, Clostridiales_bacterium.CDS.417, Clostridiales_bacterium.CDS.417_mRNA, Clostridiales_bacterium.CDS.418, Clostridiales_bacterium.CDS.890_mRNA, Clostridiales_bacterium.CDS.890, Clostridiales_bacterium.CDS.418_mRNA